Pathway: Metabolic pathways - Heliomicrobium modesticaldum (part 6 of 6)
KEGG pathway hmo01100
Organism: Heliomicrobium modesticaldum (Prokaryotes > Bacteria > Clostridia > Heliomicrobium)
Genes are placed on KEGG's reference pathway by orthology. The organism may not use every step.

Other genes on the map:
petD (HM1_0697): subunit iv of cytochrome bc complex petd [K02637]
HM1_1010: pyridine nucleotide-disulphide oxidoreductase, putative [K03885; EC 1.6.5.9]
HM1_1527: pyridine nucleotide-disulphide oxidoreductase, putative [K03885; EC 1.6.5.9]
HM1_1810: penicillin-binding protein 1a/1b family protein [K05366; EC 2.4.99.28, 3.4.16.4]
HM1_2727: peptidoglycan glycosyltransferase [K05515; EC 3.4.16.4]
dacA (HM1_0318): d-alanyl-d-alanine carboxypeptidase [K07258; EC 3.4.16.4]
dacA (HM1_2324): d-alanyl-d-alanine carboxypeptidase [K07258; EC 3.4.16.4]
spoVD (HM1_2053): stage v sporulation protein d [K08384]
mrcA (HM1_1892): penicillin-binding protein 1a [K12555; EC 2.4.99.28, 3.4.16.4]

Modules complete in this genome:
Lysine biosynthesis, DAP aminotransferase pathway, aspartate => lysine (M00527)
Valine/isoleucine biosynthesis, pyruvate => valine / 2-oxobutanoate => isoleucine (M00019)
Serine biosynthesis, glycerate-3P => serine (M00020)
Cysteine biosynthesis, serine => cysteine (M00021)
Tryptophan biosynthesis, chorismate => tryptophan (M00023)
C10-C20 isoprenoid biosynthesis, bacteria (M00364)
Histidine biosynthesis, PRPP => histidine (M00026)
Ornithine biosynthesis, glutamate => ornithine (M00028)
Adenine ribonucleotide biosynthesis, IMP => ADP,ATP (M00049)
Guanine ribonucleotide biosynthesis, IMP => GDP,GTP (M00050)
Pyrimidine ribonucleotide biosynthesis, UMP => UDP/UTP,CDP/CTP (M00052)
beta-Oxidation, acyl-CoA synthesis (M00086)
C1-unit interconversion, prokaryotes (M00140)
Citrate cycle, second carbon oxidation, 2-oxoglutarate => oxaloacetate (M00011)
Glycolysis, core module involving three-carbon compounds (M00002)
Gluconeogenesis, oxaloacetate => fructose-6P (M00003)
PRPP biosynthesis, ribose-5P => PRPP (M00005)
Glycolysis (Embden-Meyerhof pathway), glucose => pyruvate (M00001)
NAD biosynthesis, aspartate => quinolinate => NAD (M00115)
Pantothenate biosynthesis, valine/L-aspartate => pantothenate (M00119)
Pentose phosphate pathway, non-oxidative phase, fructose-6P => ribose-5P (M00007)
Proline biosynthesis, glutamate => proline (M00015)
Methionine biosynthesis, aspartate => homoserine => methionine (M00017)
Threonine biosynthesis, aspartate => homoserine => threonine (M00018)
Coenzyme A biosynthesis, pantothenate => CoA (M00120)
C5 isoprenoid biosynthesis, non-mevalonate pathway (M00096)
Isoleucine biosynthesis, threonine => 2-oxobutanoate => isoleucine (M00570)
F-type ATPase, prokaryotes and chloroplasts (M00157)
Phosphate acetyltransferase-acetate kinase pathway, acetyl-CoA => acetate (M00579)
Leucine biosynthesis, 2-oxoisovalerate => 2-oxoisocaproate (M00432)
Fatty acid biosynthesis, elongation (M00083)
Pyruvate oxidation, pyruvate => acetyl-CoA (M00307)
Phosphatidylethanolamine (PE) biosynthesis, PA => PS => PE (M00093)
Nitrogen fixation, nitrogen => ammonia (M00175)
Arginine biosynthesis, ornithine => arginine (M00844)
Heme biosynthesis, archaea, siroheme => heme (M00847)
UDP-GlcNAc biosynthesis, prokaryotes, Fru-6P => UDP-GlcNAc (M00909)
Adenine ribonucleotide degradation, AMP => Urate (M00958)
Pyridoxal phosphate biosynthesis, R5P + glyceraldehyde-3P + glutamine => pyridoxal-P (M00916)
UDP-MurNAc biosynthesis, Fru-6P => UDP-MurNAc (M00995)
UDP-Galf biosynthesis, UDP-Glc => UDP-Galf (M01004)
GDP-Man biosynthesis, Man => GDP-Man (M01015)
GDP-Man biosynthesis, Fru-6P => GDP-Man (M01000)

Related pathways:
Glycolysis / Gluconeogenesis; Citrate cycle (TCA cycle); Pentose phosphate pathway; Pentose and glucuronate interconversions; Fructose and mannose metabolism; Galactose metabolism; Fatty acid biosynthesis; Fatty acid degradation; Ubiquinone and other terpenoid-quinone biosynthesis; Oxidative phosphorylation; Arginine biosynthesis; Purine metabolism; Pyrimidine metabolism; Alanine, aspartate and glutamate metabolism; Glycine, serine and threonine metabolism; Monobactam biosynthesis; Cysteine and methionine metabolism; Valine, leucine and isoleucine degradation; Valine, leucine and isoleucine biosynthesis; Lysine biosynthesis; Lysine degradation; Arginine and proline metabolism; Carbapenem biosynthesis; Histidine metabolism; Tyrosine metabolism; Phenylalanine metabolism; Benzoate degradation; Phenylalanine, tyrosine and tryptophan biosynthesis; Novobiocin biosynthesis; beta-Alanine metabolism; Taurine and hypotaurine metabolism; Selenocompound metabolism; D-Amino acid metabolism; Glutathione metabolism; Starch and sucrose metabolism; Amino sugar and nucleotide sugar metabolism; Streptomycin biosynthesis; Lipopolysaccharide biosynthesis; O-Antigen nucleotide sugar biosynthesis; O-Antigen repeat unit biosynthesis; Exopolysaccharide biosynthesis; Peptidoglycan biosynthesis; Teichoic acid biosynthesis; Glycerolipid metabolism; Inositol phosphate metabolism; Glycerophospholipid metabolism; alpha-Linolenic acid metabolism; Pyruvate metabolism; Chloroalkane and chloroalkene degradation; Naphthalene degradation; Glyoxylate and dicarboxylate metabolism; Propanoate metabolism; Butanoate metabolism; C5-Branched dibasic acid metabolism; One carbon pool by folate; Methane metabolism; Carbon fixation by Calvin cycle; Other carbon fixation pathways; Thiamine metabolism; Riboflavin metabolism; Vitamin B6 metabolism; Nicotinate and nicotinamide metabolism; Pantothenate and CoA biosynthesis; Biotin metabolism; Folate biosynthesis; Porphyrin metabolism; Terpenoid backbone biosynthesis; Carotenoid biosynthesis; Pinene, camphor and geraniol degradation; Nitrogen metabolism; Sulfur metabolism; Biosynthesis of various plant secondary metabolites
